Alcanivorax-pacificus (paromita98/RECONSTRUCTION-OF-GENOME-SCALE-METABOLIC-MODEL): IMPSYN-HIGH-HCO3
Organism: Isoalcanivorax pacificus
6 reactions and 3 genes.

1. N6-(1,2-dicarboxyethyl)AMP AMP-lyase (fumarate-forming) (rxn00800_c0), EC 4.3.2.2
   Adenylosuccinate <-> AMP + Fumarate  (cytosol)
   Genes: NZ_CP004387_1_1985497_1984142

2. 1-(5'-Phosphoribosyl)-5-amino-4-(N-succinocarboxamide)-imidazole AMP-lyase (rxn03136_c0), EC 4.3.2.2
   SAICAR <-> H+ + Fumarate + AICAR  (cytosol)
   Genes: NZ_CP004387_1_1985497_1984142

3. 10-Formyltetrahydrofolate:5'-phosphoribosyl-5-amino-4-imidazolecarboxamide formyltransferase (rxn03137_c0), EC 2.1.2.3
   10-Formyltetrahydrofolate + AICAR <-> Tetrahydrofolate + FAICAR  (cytosol)
   Genes: NZ_CP004387_1_3160408_3161967

4. IMP 1,2-hydrolase (decyclizing) (rxn00832_c0), EC 3.5.4.10
   H2O + IMP <-> FAICAR  (cytosol)
   Genes: NZ_CP004387_1_3160408_3161967

5. NCAIR synthetase and NCAIR mutase (rxn05229_c0), EC 6.3.4.18
   ATP + H2CO3 + AIR -> Phosphate + H+ + ADP + 5'-Phosphoribosyl-4-carboxy-5-aminoimidazole  (cytosol)

6. 1-(5-Phosphoribosyl)-5-amino-4-carboxyimidazole:L-aspartate ligase (ADP-forming) (rxn03147_c0), EC 6.3.2.6
   ATP + L-Aspartate + 5'-Phosphoribosyl-4-carboxy-5-aminoimidazole -> Phosphate + H+ + ADP + SAICAR  (cytosol)
   Genes: NZ_CP004387_1_1438671_1439378